One subsystem of AGORA2 Lachnoclostridium nov ERR2230092, a genome-scale metabolic model of Lachnoclostridium nov ERR2230092, version 2.01: 4 reactions and 4 genes.
Reactions are grouped by the subsystem they have in other AGORA2 strains.

reaction | equation | compartment | EC | gene rule | PMID
Coproporphyrinogen Oxidase (O2 Required) | Coproporphyrinogen III + 2 H+ + O2 -> 2 CO2 + 2 H2O + Protoporphyrinogen IX | cytoplasm | 1.3.3.3 | ERR2230092.contigs.RAST.CDS.2593 | -
glutamate-1-semialdehyde aminotransferase | L-Glutamate 1-semialdehyde <-> 5-Amino-4-oxopentanoate | cytoplasm | 5.4.3.8 | ERR2230092.contigs.RAST.CDS.1380 | -
Porphobilinogen Synthase | 2 5-Amino-4-oxopentanoate -> 2 H2O + H+ + Porphobilinogen | cytoplasm | 4.2.1.24 | ERR2230092.contigs.RAST.CDS.1381 | -
Hydroxymethylbilane Synthase | H2O + 4 Porphobilinogen -> Hydroxymethylbilane + 4 Ammonium | cytoplasm | 2.5.1.61, 4.3.1.8 | ERR2230092.contigs.RAST.CDS.1382 | -

Subsystem: Heme synthesis